One subsystem of 867_or_mb1_mdr_rdr_dp_mb2_lib_bz_fix (JorgeAEP/JorgeEspejel_MasterThesis), a genome-scale metabolic model of an organism or community that the file does not name: 16 reactions and 23 genes.
The model file names no subsystems; reactions are grouped by the subsystem or pathway that their identifiers have in BiGG, VMH, KEGG or MetaCyc, so a group may be only a fragment of its pathway.

reaction | equation | compartment | EC | gene rule | PMID
3-sulfino-alanine transaminase (irreversible) | 3-Sulfino-L-alanine + 2-Oxoglutarate <=> 3-Sulfinopyruvate + L-Glutamate | cytosol | 2.6.1.1 | - | -
Alanyl aminopeptidase (cys-gly) | Cys Gly + H2O => L-Cysteine + Glycine | cytosol | 3.4.11.1, 3.4.11.2, 3.4.11.23, 3.4.13.-, 3.4.13.18 | NKCLLO_01589 or NKCLLO_02675 or NKCLLO_03163 or NKCLLO_03301 or NKCLLO_03729 or (NKCLLO_03715 and NKCLLO_04539) | -
Cysteine Desulfhydrase | L-Cysteine + H2O => Hydrogen sulfide + Ammonium + Pyruvate | cytosol | 4.4.1.1, 4.4.1.28, 4.4.1.8 | NKCLLO_02696 or NKCLLO_03458 or NKCLLO_02696 | -
Cysteine synthase | O-Acetyl-L-serine + Hydrogen sulfide => Acetate + L-Cysteine + H+ | cytosol | 2.5.1.47, 2.5.1.65 | NKCLLO_03453 or NKCLLO_04351 | -
Cysteine transaminase | 2-Oxoglutarate + L-Cysteine => L-Glutamate + Mercaptopyruvate | cytosol | 2.6.1.1, 2.6.1.3 | NKCLLO_03702 | -
ASPA2 | 3-Sulfino-L-alanine + 2-Oxoglutarate => L-Glutamate + 3-Sulfinopyruvate | cytosol | - | NKCLLO_03702 | -
D-cysteine desulfhydrase | D-Cysteine + H2O => Hydrogen sulfide + Ammonium + Pyruvate | cytosol | 4.4.1.15 | NKCLLO_03953 | -
Sulfate adenyltransferase | ATP + GTP + H2O + Sulfate => Adenosine 5'-phosphosulfate + GDP + Phosphate + Diphosphate | cytosol | 2.7.7.4 | NKCLLO_03465 | -
Adenylyl-sulfate kinase | Adenosine 5'-phosphosulfate + ATP => ADP + H+ + 3'-Phosphoadenylyl sulfate | cytosol | 2.7.1.25 | NKCLLO_03465 | -
Phosphoadenylyl-sulfate reductase (thioredoxin) | 3'-Phosphoadenylyl sulfate + Reduced thioredoxin => 2 H+ + Adenosine 3',5'-bisphosphate + Sulfite + Oxidized thioredoxin | cytosol | 1.8.4.8 | NKCLLO_01045 or NKCLLO_01366 or NKCLLO_02202 or NKCLLO_03201 or NKCLLO_03295 | -
3',5'-bisphosphate nucleotidase | H2O + Adenosine 3',5'-bisphosphate => AMP + Phosphate | cytosol | 3.1.3.7, 3.1.3.97 | NKCLLO_03372 | -
Sulfite reductase (NADPH2) | 5 H+ + 3 NADPH + Sulfite => 3 H2O + Hydrogen sulfide + 3 NADP+ | cytosol | 1.8.1.2 | NKCLLO_01027 or NKCLLO_03466 or (NKCLLO_01027 and NKCLLO_03466) | -
Serine O-acetyltransferase | Acetyl-CoA + L-Serine <=> O-Acetyl-L-serine + CoA | cytosol | 2.3.1.30 | NKCLLO_04352 | -
Cysteine synthase  Thiosulfate | O-Acetyl-L-serine + Reduced thioredoxin + Thiosulfate => Acetate + L-Cysteine + H+ + Sulfite + Oxidized thioredoxin | cytosol | 2.5.1.47, 2.5.1.49, 4.2.99.8 | NKCLLO_04351 | -
O-acetyl-L-serine sulfhydrylase | O-Acetyl-L-serine + Thiosulfate => Acetate + S-Sulfo-L-cysteine | cytosol | 2.5.1.47 | NKCLLO_04351 | -
S-sulfo-L-cysteine sulfite lyase | 2 Reduced glutathione + S-Sulfo-L-cysteine => L-Cysteine + Oxidized glutathione + H+ + Sulfite | cytosol | - | - | -

Subsystem: Cysteine Metabolism